Cardiolipin Biosynthesis CL(i-12:0/i-12:0/i-15:0/i-12:0) (SMP0051230, PW052138)

Organism: Homo sapiens
Category: Disease

Steps
1. NADH + Dihydroxyacetone phosphate + Hydrogen Ion => NAD + Glycerol 3-phosphate; catalysed by Glycerol-3-phosphate dehydrogenase [NAD(+)], cytoplasmic (GPD1)
2. Isododecanoyl-CoA + Glycerol 3-phosphate => Coenzyme A + LPA(i-12:0/0:0); catalysed by Glycerol-3-phosphate acyltransferase 1, mitochondrial (GPAM)
3. LPA(i-12:0/0:0) + Isododecanoyl-CoA => Coenzyme A + PA(i-12:0/i-12:0); catalysed by 1-acyl-sn-glycerol-3-phosphate acyltransferase epsilon (AGPAT5)
4. PA(i-12:0/i-12:0) + Cytidine triphosphate => Pyrophosphate + CDP-DG(i-12:0/i-12:0); catalysed by Phosphatidate cytidylyltransferase 2 (CDS2); EC 2.7.7.41
5. CDP-DG(i-12:0/i-12:0) + Glycerol 3-phosphate => Cytidine monophosphate + PGP(i-12:0/i-12:0); catalysed by CDP-diacylglycerol--glycerol-3-phosphate 3-phosphatidyltransferase, mitochondrial (PGS1); EC 2.7.8.5
6. Water + PGP(i-12:0/i-12:0) => PG(i-12:0/i-12:0) + Phosphate; catalysed by Phosphatidylglycerophosphatase and protein-tyrosine phosphatase 1 (PTPMT1)
7. PG(i-12:0/i-12:0) + CDP-DG(i-15:0/i-12:0) => Cytidine monophosphate + CL(i-12:0/i-12:0/i-15:0/i-12:0); catalysed by Cardiolipin synthase (CRLS1)

Linked pathways
Glycolysis via Dihydroxyacetone phosphate

Proteins
Phosphatidate cytidylyltransferase 2 (CDS2, O95674); Cardiolipin synthase (CRLS1, Q9UJA2); CDP-diacylglycerol--glycerol-3-phosphate 3-phosphatidyltransferase, mitochondrial (PGS1, Q32NB8); Glycerol-3-phosphate acyltransferase 1, mitochondrial (GPAM, Q9HCL2); Glycerol-3-phosphate dehydrogenase [NAD(+)], cytoplasmic (GPD1, P21695); Phosphatidylglycerophosphatase and protein-tyrosine phosphatase 1 (PTPMT1, Q8WUK0); 1-acyl-sn-glycerol-3-phosphate acyltransferase epsilon (AGPAT5, Q9NUQ2)

Metabolites
CDP-DG(i-12:0/i-12:0); CDP-DG(i-15:0/i-12:0); CL(i-12:0/i-12:0/i-15:0/i-12:0); Coenzyme A; Cytidine monophosphate; Cytidine triphosphate; Dihydroxyacetone phosphate; Glycerol 3-phosphate; Hydrogen Ion; Isododecanoyl-CoA; LPA(i-12:0/0:0); NAD; NADH; PA(i-12:0/i-12:0); PG(i-12:0/i-12:0); PGP(i-12:0/i-12:0); Phosphate; Pyrophosphate; Water

Description
Cardiolipin (CL) is an important component of the inner mitochondrial membrane where it constitutes about 20% of the total lipid composition. It is essential for the optimal function of numerous enzymes that are involved in mitochondrial energy metabolism. (Wikipedia) Cardiolipin biosynthesis occurs mainly in the mitochondria, but there also exists an alternative synthesis route for CDP-diacylglycerol that takes place in the endoplasmic reticulum. This second route may supplement this pathway. All membrane-localized enzymes are coloured dark green in the image. First, dihydroxyacetone phosphate (or glycerone phosphate) from glycolysis is used by the cytosolic enzyme glycerol-3-phosphate dehydrogenase [NAD(+)] to synthesize sn-glycerol 3-phosphate. Second, the mitochondrial outer membrane enzyme glycerol-3-phosphate acyltransferase esterifies an acyl-group to the sn-1 position of sn-glycerol 3-phosphate to form 1-acyl-sn-glycerol 3-phosphate (lysophosphatidic acid or LPA). Third, the enzyme 1-acyl-sn-glycerol-3-phosphate acyltransferase converts LPA into phosphatidic acid (PA or 1,2-diacyl-sn-glycerol 3-phosphate) by esterifying an acyl-group to the sn-2 position of the glycerol backbone. PA is then transferred to the inner mitochondrial membrane to continue cardiolipin synthesis. Fourth, magnesium-dependent phosphatidate cytidylyltransferase catalyzes the conversion of PA into CDP-diacylglycerol. Fifth, CDP-diacylglycerol--glycerol-3-phosphate 3-phosphatidyltransferase synthesizes phosphatidylglycerophosphate (PGP). Sixth, phosphatidylglycerophosphatase and protein-tyrosine phosphatase dephosphorylates PGP to form phosphatidylglycerol (PG). Last, cardiolipin synthase catalyzes the synthesis of cardiolipin by transferring a phosphatidyl group from a second CDP-diacylglycerol to PG. It requires a divalent metal cation cofactor. Newly synthesized cardiolipins undergo remodeling, a process carried out by the enzyme tafazzin. A mutated tafazzin gene disrupts this post-synthetic remodeling and causes Barth syndrome (BTHS), an X-linked human disease (PMID: 16973164). BTHS patients seem to lack acyl specificity and consequently, many potential cardiolipin species can exist (PMID: 16226238).

References
PMID 16678169, PMID 21173190, PMID 22409430, PMID 18238778, PMID 16460752, PMID 24549054, PMID 7772607, PMID 14702039, PMID 17974005